Fatty acid biosynthesis (even-chain) in Homo sapiens
Subsystem of ecModel_batch (SysBioChalmers/EnzymeConstrained_humanModels), a genome-scale metabolic model of Homo sapiens. It holds 47 reactions and 5 genes.

reaction | equation | compartment | EC | gene rule | PMID
arm_HMR_2152: (arm) | acetyl-[ACP] + malonyl-[ACP] -> pmet_HMR_2152 | cytosol | - | OXSM or FASN | -
HMR_2152No1: (No1) | pmet_HMR_2152 [cytosol] + 5.0413e-07 prot_Q9NWU1 [extracellular] -> [ACP] [cytosol] + acetoacetyl-[ACP] [cytosol] + CO2 [cytosol] | several | - | OXSM | -
HMR_2153No1: (No1) | acetoacetyl-[ACP] [cytosol] + H+ [cytosol] + NADPH [cytosol] + 8.0585e-07 prot_P49327 [extracellular] -> (R)-3-hydroxybutanoyl-[ACP] [cytosol] + NADP+ [cytosol] | several | - | FASN | -
HMR_2154No1: (No1) | (R)-3-hydroxybutanoyl-[ACP] [cytosol] + 6.6138e-11 prot_P49327 [extracellular] -> but-2-enoyl-[ACP] [cytosol] + H2O [cytosol] | several | - | FASN | -
arm_HMR_2155: (arm) | but-2-enoyl-[ACP] + H+ + NADPH -> pmet_HMR_2155 | cytosol | - | PECR or MECR or FASN | -
HMR_2155No1: (No1) | 8.7627e-05 prot_Q9BY49 [extracellular] + pmet_HMR_2155 [cytosol] -> butyryl-[ACP] [cytosol] + NADP+ [cytosol] | several | - | PECR | -
arm_HMR_2156: (arm) | butyryl-[ACP] + malonyl-[ACP] -> pmet_HMR_2156 | cytosol | - | OXSM or FASN | -
HMR_2156No1: (No1) | 5.0413e-07 prot_Q9NWU1 [extracellular] + pmet_HMR_2156 [cytosol] -> [ACP] [cytosol] + 3-oxohexanoyl-[ACP] [cytosol] + CO2 [cytosol] | several | - | OXSM | -
HMR_2157No1: (No1) | 3-oxohexanoyl-[ACP] [cytosol] + H+ [cytosol] + NADPH [cytosol] + 8.0585e-07 prot_P49327 [extracellular] -> D-3-hydroxyhexanoyl-[ACP] [cytosol] + NADP+ [cytosol] | several | - | FASN | -
HMR_2158No1: (No1) | D-3-hydroxyhexanoyl-[ACP] [cytosol] + 6.6138e-11 prot_P49327 [extracellular] -> (2E)-hexenoyl-[ACP] [cytosol] + H2O [cytosol] | several | - | FASN | -
HMR_2159No1: (No1) | (2E)-hexenoyl-[ACP] [cytosol] + H+ [cytosol] + NADPH [cytosol] + 8.0585e-07 prot_P49327 [extracellular] -> hexanoyl-[ACP] [cytosol] + NADP+ [cytosol] | several | - | FASN | -
arm_HMR_2160: (arm) | hexanoyl-[ACP] + malonyl-[ACP] -> pmet_HMR_2160 | cytosol | - | OXSM or FASN | -
HMR_2160No1: (No1) | 5.0413e-07 prot_Q9NWU1 [extracellular] + pmet_HMR_2160 [cytosol] -> [ACP] [cytosol] + 3-oxooctanoyl-[ACP] [cytosol] + CO2 [cytosol] | several | - | OXSM | -
HMR_2161No1: (No1) | 3-oxooctanoyl-[ACP] [cytosol] + H+ [cytosol] + NADPH [cytosol] + 8.0585e-07 prot_P49327 [extracellular] -> (R)-3-hydroxyoctanoyl-[ACP] [cytosol] + NADP+ [cytosol] | several | - | FASN | -
HMR_2162No1: (No1) | (R)-3-hydroxyoctanoyl-[ACP] [cytosol] + 6.6138e-11 prot_P49327 [extracellular] -> (2E)-octenoyl-[ACP] [cytosol] + H2O [cytosol] | several | - | FASN | -
HMR_2163No1: (No1) | (2E)-octenoyl-[ACP] [cytosol] + H+ [cytosol] + NADPH [cytosol] + 8.0585e-07 prot_P49327 [extracellular] -> NADP+ [cytosol] + octanoyl-[ACP] [cytosol] | several | - | FASN | -
arm_HMR_2164: (arm) | malonyl-[ACP] + octanoyl-[ACP] -> pmet_HMR_2164 | cytosol | - | OXSM or FASN | -
HMR_2164No1: (No1) | 5.0413e-07 prot_Q9NWU1 [extracellular] + pmet_HMR_2164 [cytosol] -> [ACP] [cytosol] + 3-oxodecanoyl-[ACP] [cytosol] + CO2 [cytosol] | several | - | OXSM | -
HMR_2165No1: (No1) | 3-oxodecanoyl-[ACP] [cytosol] + H+ [cytosol] + NADPH [cytosol] + 8.0585e-07 prot_P49327 [extracellular] -> (R)-3-hydroxydecanoyl-[ACP] [cytosol] + NADP+ [cytosol] | several | - | FASN | -
HMR_2166No1: (No1) | (R)-3-hydroxydecanoyl-[ACP] [cytosol] + 6.6138e-11 prot_P49327 [extracellular] -> (2E)-decenoyl-[ACP] [cytosol] + H2O [cytosol] | several | - | FASN | -
HMR_2167No1: (No1) | (2E)-decenoyl-[ACP] [cytosol] + H+ [cytosol] + NADPH [cytosol] + 8.0585e-07 prot_P49327 [extracellular] -> decanoyl-[ACP] [cytosol] + NADP+ [cytosol] | several | - | FASN | -
arm_HMR_2168: (arm) | decanoyl-[ACP] + malonyl-[ACP] -> pmet_HMR_2168 | cytosol | - | OXSM or FASN | -
HMR_2168No1: (No1) | 5.0413e-07 prot_Q9NWU1 [extracellular] + pmet_HMR_2168 [cytosol] -> [ACP] [cytosol] + 3-oxododecanoyl-[ACP] [cytosol] + CO2 [cytosol] | several | - | OXSM | -
HMR_2169No1: (No1) | 3-oxododecanoyl-[ACP] [cytosol] + H+ [cytosol] + NADPH [cytosol] + 8.0585e-07 prot_P49327 [extracellular] -> D-3-hydroxydodecanoyl-[ACP] [cytosol] + NADP+ [cytosol] | several | - | FASN | -
HMR_2170No1: (No1) | D-3-hydroxydodecanoyl-[ACP] [cytosol] + 6.6138e-11 prot_P49327 [extracellular] -> (2E)-dodecenoyl-[ACP] [cytosol] + H2O [cytosol] | several | - | FASN | -
HMR_2171No1: (No1) | (2E)-dodecenoyl-[ACP] [cytosol] + H+ [cytosol] + NADPH [cytosol] + 8.0585e-07 prot_P49327 [extracellular] -> dodecanoyl-[ACP] [cytosol] + NADP+ [cytosol] | several | - | FASN | -
arm_HMR_2173: (arm) | dodecanoyl-[ACP] + malonyl-[ACP] -> pmet_HMR_2173 | cytosol | - | OXSM or FASN | -
HMR_2173No1: (No1) | 5.0413e-07 prot_Q9NWU1 [extracellular] + pmet_HMR_2173 [cytosol] -> [ACP] [cytosol] + 3-oxotetradecanoyl-[ACP] [cytosol] + CO2 [cytosol] | several | - | OXSM | -
HMR_2174No1: (No1) | 3-oxotetradecanoyl-[ACP] [cytosol] + H+ [cytosol] + NADPH [cytosol] + 8.0585e-07 prot_P49327 [extracellular] -> HMA [cytosol] + NADP+ [cytosol] | several | - | FASN | -
HMR_2175No1: (No1) | HMA [cytosol] + 6.6138e-11 prot_P49327 [extracellular] -> (2E)-tetradecenoyl-[ACP] [cytosol] + H2O [cytosol] | several | - | FASN | -
HMR_2176No1: (No1) | (2E)-tetradecenoyl-[ACP] [cytosol] + H+ [cytosol] + NADPH [cytosol] + 8.0585e-07 prot_P49327 [extracellular] -> NADP+ [cytosol] + tetradecanoyl-[ACP] [cytosol] | several | - | FASN | -
arm_HMR_2178: (arm) | malonyl-[ACP] + tetradecanoyl-[ACP] -> pmet_HMR_2178 | cytosol | - | OXSM or FASN | -
HMR_2178No1: (No1) | 5.0413e-07 prot_Q9NWU1 [extracellular] + pmet_HMR_2178 [cytosol] -> [ACP] [cytosol] + 3-oxohexadecanoyl-[ACP] [cytosol] + CO2 [cytosol] | several | - | OXSM | -
HMR_2179No1: (No1) | 3-oxohexadecanoyl-[ACP] [cytosol] + H+ [cytosol] + NADPH [cytosol] + 8.0585e-07 prot_P49327 [extracellular] -> (R)-3-hydroxypalmitoyl-[ACP] [cytosol] + NADP+ [cytosol] | several | - | FASN | -
HMR_2180No1: (No1) | (R)-3-hydroxypalmitoyl-[ACP] [cytosol] + 6.6138e-11 prot_P49327 [extracellular] -> (2E)-hexadecenoyl-[ACP] [cytosol] + H2O [cytosol] | several | - | FASN | -
HMR_2181No1: (No1) | (2E)-hexadecenoyl-[ACP] [cytosol] + H+ [cytosol] + NADPH [cytosol] + 8.0585e-07 prot_P49327 [extracellular] -> hexadecanoyl-[ACP] [cytosol] + NADP+ [cytosol] | several | - | FASN | -
HMR_2178No2: (No2) | 6.6138e-11 prot_P49327 [extracellular] + pmet_HMR_2178 [cytosol] -> [ACP] [cytosol] + 3-oxohexadecanoyl-[ACP] [cytosol] + CO2 [cytosol] | several | - | FASN | -
HMR_2173No2: (No2) | 6.6138e-11 prot_P49327 [extracellular] + pmet_HMR_2173 [cytosol] -> [ACP] [cytosol] + 3-oxotetradecanoyl-[ACP] [cytosol] + CO2 [cytosol] | several | - | FASN | -
HMR_2168No2: (No2) | 6.6138e-11 prot_P49327 [extracellular] + pmet_HMR_2168 [cytosol] -> [ACP] [cytosol] + 3-oxododecanoyl-[ACP] [cytosol] + CO2 [cytosol] | several | - | FASN | -
HMR_2164No2: (No2) | 6.6138e-11 prot_P49327 [extracellular] + pmet_HMR_2164 [cytosol] -> [ACP] [cytosol] + 3-oxodecanoyl-[ACP] [cytosol] + CO2 [cytosol] | several | - | FASN | -
HMR_2160No2: (No2) | 6.6138e-11 prot_P49327 [extracellular] + pmet_HMR_2160 [cytosol] -> [ACP] [cytosol] + 3-oxooctanoyl-[ACP] [cytosol] + CO2 [cytosol] | several | - | FASN | -
HMR_2156No2: (No2) | 6.6138e-11 prot_P49327 [extracellular] + pmet_HMR_2156 [cytosol] -> [ACP] [cytosol] + 3-oxohexanoyl-[ACP] [cytosol] + CO2 [cytosol] | several | - | FASN | -
HMR_2155No2: (No2) | 0.0016244 prot_Q9BV79 [extracellular] + pmet_HMR_2155 [cytosol] -> butyryl-[ACP] [cytosol] + NADP+ [cytosol] | several | - | MECR | -
HMR_2155No3: (No3) | 8.0585e-07 prot_P49327 [extracellular] + pmet_HMR_2155 [cytosol] -> butyryl-[ACP] [cytosol] + NADP+ [cytosol] | several | - | FASN | -
HMR_2152No2: (No2) | pmet_HMR_2152 [cytosol] + 6.6138e-11 prot_P49327 [extracellular] -> [ACP] [cytosol] + acetoacetyl-[ACP] [cytosol] + CO2 [cytosol] | several | - | FASN | -
HMR_4156No1: (No1) | acetyl-CoA [cytosol] + ATP [cytosol] + HCO3- [cytosol] + 2.354e-05 prot_O00763 [extracellular] -> ADP [cytosol] + H+ [cytosol] + malonyl-CoA [cytosol] + Pi [cytosol] | several | - | ACACB | -
HMR_4295No1: (No1) | acetyl-CoA [mitochondria] + ATP [mitochondria] + HCO3- [mitochondria] + 2.354e-05 prot_O00763 [extracellular] -> ADP [mitochondria] + H+ [mitochondria] + malonyl-CoA [mitochondria] + Pi [mitochondria] | several | - | ACACB | -